Lipids in Clostridium beijerinckii NCIMB 8052
Subsystem of Clostridium beijerinckii NCIMB 8052 (jmcamza/biotech-strains-gems), a genome-scale metabolic model of Clostridium beijerinckii NCIMB 8052. It holds 15 reactions and 5 genes.
The model file names no subsystems; reactions are grouped by the subsystem or pathway that their identifiers have in BiGG, VMH, KEGG or MetaCyc, so a group may be only a fragment of its pathway.

reaction | equation | compartment | EC | gene rule | PMID
Acetyl CoA C acyltransferase  decanoyl CoA | Acetyl-CoA + Decanoyl CoA <=> 3-Oxododecanoyl-CoA + CoA | cytosol | 2.3.1.16 | - | -
Acetyl CoA C acyltransferase  dodecanoyl CoA | Acetyl-CoA + Dodecanoyl CoA n C120CoA <=> 3-Oxotetradecanoyl-CoA + CoA | cytosol | - | - | -
Acyl CoA dehydrogenase  2 methylbutnoyl CoA | O2 + 2 2-Methylbutanoyl-CoA => 2 H2O + 2 Trans-2-Methylbut-2-enoyl-CoA | cytosol | 1.3.99.2 | KDJ94_RS23760 [WP_012060698_1] | -
Acyl CoA dehydrogenase  decanoyl CoA | NAD+ + Decanoyl CoA <=> Trans-Dec-2-enoyl-CoA + H+ + NADH | cytosol | 1.1.1, 1.3.99.3 | KDJ94_RS01790 [WP_011967672_1] or KDJ94_RS26525 [WP_012061205_1] | -
Acyl CoA dehydrogenase  dodecanoyl CoA | NAD+ + Dodecanoyl CoA n C120CoA <=> H+ + NADH + Trans Dodec 2 enoyl CoA | cytosol | - | KDJ94_RS01790 [WP_011967672_1] or KDJ94_RS26525 [WP_012061205_1] | -
Fatty acid  CoA ligase  Iso C140 | ATP + CoA + Fatty acid (Iso-C14:0) => AMP + Diphosphate + Iso C140 CoA | cytosol | - | KDJ94_RS01435 [WP_011967606_1] or KDJ94_RS11110 [WP_012058322_1] | -
1 acylglycerol 3 phosphate O acyltransferase | 0.1 Palmitoyl-CoA (n-C16:0CoA) + 0.03 Tetradecanoyl-CoA (n-C14:0CoA) + 0.01 1 Acyl sn glycerol 3 phsophate + 0.07 Iso C170 CoA + 0.17 Anteiso C170 CoA + 0.01 Iso C140 CoA + 0.2 Iso C150 CoA + 0.34 Anteiso C150 CoA + 0.05 Iso C160 CoA + 0.03 Stearyl CoA n C180CoA <=> CoA + 0.01 1 2 diacyl sn glycerol 3 phosphate | cytosol | - | - | -
Phosphatidic acid phosphatase | H2O + 0.01 1 2 diacyl sn glycerol 3 phosphate => Phosphate + 0.01 1 2 diacylglycerol | cytosol | - | - | -
UDP glucosyltransferase  diglucosyl | 2 UDPglucose + 0.01 1 2 diacylglycerol => 2 H+ + 2 UDP + 0.01 Diglucosyl 1 2 diacylglycerol | cytosol | - | - | -
Glycerol 3 phosphate O acyltransferase | Glycerol 3-phosphate + 0.1 Palmitoyl-CoA (n-C16:0CoA) + 0.03 Tetradecanoyl-CoA (n-C14:0CoA) + 0.07 Iso C170 CoA + 0.17 Anteiso C170 CoA + 0.01 Iso C140 CoA + 0.2 Iso C150 CoA + 0.34 Anteiso C150 CoA + 0.05 Iso C160 CoA + 0.03 Stearyl CoA n C180CoA => CoA + 0.01 1 Acyl sn glycerol 3 phsophate | cytosol | - | - | -
Fatty acid  CoA ligase  anteiso C150 | ATP + CoA + Fatty acid (Anteiso-C15:0) => AMP + Diphosphate + Anteiso C150 CoA | cytosol | - | KDJ94_RS01435 [WP_011967606_1] or KDJ94_RS11110 [WP_012058322_1] | -
Fatty acid  CoA ligase  Iso C150 | ATP + CoA + Fatty acid (Iso-C15:0) => AMP + Diphosphate + Iso C150 CoA | cytosol | - | KDJ94_RS01435 [WP_011967606_1] or KDJ94_RS11110 [WP_012058322_1] | -
Fatty acid  CoA ligase  Iso C160 | ATP + CoA + Fatty acid (iso-C16:0) => AMP + Diphosphate + Iso C160 CoA | cytosol | - | KDJ94_RS01435 [WP_011967606_1] or KDJ94_RS11110 [WP_012058322_1] | -
Fatty acid  CoA ligase  anteiso C170 | ATP + CoA + Fatty acid (Anteiso-C17:0) => AMP + Diphosphate + Anteiso C170 CoA | cytosol | - | KDJ94_RS01435 [WP_011967606_1] or KDJ94_RS11110 [WP_012058322_1] | -
Fatty acid  CoA ligase  Iso C170 | ATP + CoA + Fatty acid (Iso-C17:0) => AMP + Diphosphate + Iso C170 CoA | cytosol | - | KDJ94_RS01435 [WP_011967606_1] or KDJ94_RS11110 [WP_012058322_1] | -